Taurine and hypotaurine metabolism in Streptococcus agalactiae SA20-06
Subsystem of Path2Models BMID000000142572, a genome-scale metabolic model of Streptococcus agalactiae SA20-06. It holds 2 reactions and 2 genes.
The model assigns no subsystems; reactions are grouped by the KEGG pathway of their KEGG reaction, so a group may be only a fragment of its pathway. Arrows are two-way because the pipeline did not curate directions.

1. ATP:acetate phosphotransferase, EC 2.7.2.1, 2.7.2.15
   acetyl phosphate(2-) + ADP ⇌ acetate + ATP  (intracellular)
   Genes: SaSA20_0164
   KEGG R00315

2. L-Alanine:NAD+ oxidoreductase (deaminating), EC 1.4.1.1
   H2O + L-alanine zwitterion + NAD(+) ⇌ H(+) + NADH(2-) + NH4(+) + pyruvate  (intracellular)
   Genes: SaSA20_1389
   KEGG R00396

Genes: SaSA20_0164, SaSA20_1389